Fermentations: Lactate in an organism or community that the file does not name
Subsystem of MM130.1 (migp11/consistency-analysis), a genome-scale metabolic model of an organism or community that the file does not name. It holds 4 reactions and 1 gene.

reaction | equation | compartment | EC | gene rule | PMID
rxn00499: (S)-Lactate:NAD+ oxidoreductase | L-Lactate + NAD <=> NADH + H+ + Pyruvate | cytosol | 1.1.1.27 | GENE | -
rxn00500: (R)-Lactate:NAD+ oxidoreductase | D-Lactate + NAD <=> NADH + H+ + Pyruvate | cytosol | 1.1.1.28 | GENE | -
rxn00548: D-Fructose-6-phosphate D-erythrose-4-phosphate-lyase | D-fructose-6-phosphate + Phosphate + H+ <=> D-Erythrose4-phosphate + Acetylphosphate + H2O | cytosol | 4.1.2.9 | GENE | -
rxn01187: D-Xylulose 5-phosphate D-glyceraldehyde-3-phosphate-lyase | D-Xylulose5-phosphate + Phosphate + H+ => Acetylphosphate + Glyceraldehyde3-phosphate + H2O | cytosol | 4.1.2.9 | GENE | -